Starch and sucrose metabolism in Gardnerella vaginalis
Subsystem of 2702.518 (emmamglass/bacterialvaginosis_interactions), a genome-scale metabolic model of Gardnerella vaginalis. It holds 13 reactions and 19 genes.
The model file names no subsystems; reactions are grouped by the subsystem or pathway that their identifiers have in BiGG, VMH, KEGG or MetaCyc, so a group may be only a fragment of its pathway.
Identifiers like ane:AN27039_2097 are KEGG genes, often of other species, which seem to stand in for this genome's matching genes.

- Maltose + H2O <=> 2 ALPHA-D-GLUCOSE in the cytosol. maltose glucohydrolase (EC 3.2.1.20), encoded by ane:AN27039_2097 or bfr:BF1397 or riv:Riv7116_2068.
- H2O + Sucrose <=> FRUCTOSE + ALPHA-D-GLUCOSE in the cytosol. R06088 (EC 3.2.1.20, 3.2.1.26, 3.2.1.48), encoded by ane:AN27039_2097 or bfr:BF1397 or riv:Riv7116_2068.
- Brachiose + H2O <=> beta-D-Glucose + ALPHA-D-GLUCOSE in the cytosol. Isomaltose 6-alpha-D-glucanohydrolase (EC 3.2.1.10), encoded by gvh:HMPREF9231_0082.
- CELB + H2O <=> 2 beta-D-Glucose in the cytosol. Cellobiose Glucohydrolase (EC 3.2.1.21), encoded by noa:BKM31_32915 or now:GBF35_11770.
- beta-D-Glucose 1-phosphate + ALPHA-D-GLUCOSE => TRHL + Phosphate in the cytosol. Alpha,Alpha-Trehalose:Orthophosphate Beta-D-Glucosyltransferase (EC 2.4.1.64), encoded by tte:TTE0807.
- Maltose <=> TRHL in the cytosol. Maltose alpha-D-glucosylmutase (EC 5.4.99.16), encoded by gvh:HMPREF9231_1307.
- Cellopentaose + H2O <=> Cellotetraose + ALPHA-D-GLUCOSE in the cytosol. 1,4-beta-D-Glucan glucohydrolase (EC 3.2.1.74), no gene assigned.
- ATP + FRUCTOSE <=> ADP + H+ + 6-O-phosphonato-beta-D-fructofuranose in the cytosol. Hexokinase (EC 2.7.1.1, 2.7.1.4), encoded by gvh:HMPREF9231_0350.
- beta-D-Glucose 1-phosphate <=> beta-D-Glucose 6-phosphate in the cytosol. beta-D-Glucose 1-phosphate 1,6-phosphomutase (EC 5.4.2.6), encoded by aarg:Aargi30884_05980 or mbu:Mbur_1556 or gvh:HMPREF9231_0274.
- Amylose + Glucose-1-phosphate <=> Starch + Phosphate in the cytosol. 1,4-alpha-D-Glucan:orthophosphate alpha-D-glucosyltransferase (EC 2.4.1.1), encoded by ppac:PAP_09225 or gvh:HMPREF9231_1311 or gvg:HMPREF0421_20237 or gvh:HMPREF9231_0306 or gvh:HMPREF9231_0024 or gvg:HMPREF0421_21227 or gvh:HMPREF9231_0237.
- D-Glucoside + H2O <=> ROH + D-Glucose in the cytosol. D-Glucoside glucohydrolase (EC 3.2.1.21), encoded by noa:BKM31_32915 or now:GBF35_11770.
- Cellohexaose + H2O <=> D-Glucose + Cellopentaose in the cytosol. 1,4-beta-D-Glucan glucohydrolase (EC 3.2.1.74), no gene assigned.
- Celloheptaose + H2O <=> Cellohexaose + D-Glucose in the cytosol. 1,4-beta-D-Glucan glucohydrolase (EC 3.2.1.74), no gene assigned.

Genes: ane:AN27039_2097, bfr:BF1397, riv:Riv7116_2068, aarg:Aargi30884_05980, mbu:Mbur_1556, gvh:HMPREF9231_0274, gvh:HMPREF9231_0082, ppac:PAP_09225, gvh:HMPREF9231_1311, gvg:HMPREF0421_20237, gvh:HMPREF9231_0306, gvh:HMPREF9231_0024, gvg:HMPREF0421_21227, gvh:HMPREF9231_0237, gvh:HMPREF9231_0350, noa:BKM31_32915, now:GBF35_11770, tte:TTE0807, gvh:HMPREF9231_1307